Fatty Acid Biosynthesis (SMP0437065)

Organism: Yersinia pseudotuberculosis PB1/+
Category: Metabolite Pathway / Metabolic
Propagated by homology from SMP0000919

Summary:
The fatty acid biosynthesis starts from acetyl-CoA reacting either with a holo-[acp] through a 3-oxoacyl-[acp] synthase 3 resulting in an acetyl-[acp] or react with hydrogen carbonate through an ATP driven acetyl-CoA carboxylase resulting in a malonyl-CoA. Malonyl-CoA reacts with a holo-acp] through a malonyl-CoA-ACP transacylase resulting in a malonyl-[acp]. This compound can react with a KASI protein resulting in an acetyl-[acp]. A malonyl-[acp] can also react with an acetyl-[acp] through KASI and KASII or with acetyl-CoA through a beta-ketoacyl-ACP synthase to produce an acetoacetyl-[acp]. An acetoacetyl-[acp] is also known as a 3-oxoacyl-[acp]. A 3-oxoacyl-[acp] is reduced through a NDPH mediated 3-oxoacyl-[acp] reductase resulting in a (3R)-3-hydroxyacyl-[acp] (R3 hydroxydecanoyl-[acp]) which can either join the fatty acid metabolism, be dehydrated by an 3R-hydroxymyristoyl-[acp] dehydratase to produce a trans-2-enoyl-[acp] or be dehydrated by a hydroxydecanoyl-[acp] to produce a trans-delta2 decenoyl-[acp]. Trans-2-enoyl-[acp] is reduced by a NADH driven enoyl-[acp] reductase resulting in a 2,3,4-saturated fatty acyl-[acp]. This product then reacts with malonyl-[acp] through KASI and KASII resulting in a holo-acyl carrier protein and a 3- oxoacyl-[acp]. Trans-delta2 decenoyl-[acp] reacts with a 3-hydroxydecanoyl-[acp] dehydrase producing a cis-delta 3-decenoyl-ACP. This product then reacts with KASI to produce a 3-oxo-cis-delta5-dodecenoyl-[acp], which in turn is reduced by a NADPH driven 3-oxoacyl-[acp] resulting in a 3R-hydroxy cis delta5-dodecenoyl-acp. This product is dehydrated by a (3R)-hydroxymyristoyl-[acp] dehydratase resulting in a trans-delta 3- cis-delta 5-dodecenoyl-[acp] which in turn is reduced by a NADH driven enoyl-[acp] reductase resulting in a cis-delta5-dodecenoyl-acp which becomes a metabolite of fatty acid metabolism